DHQTi (BioSystemsUM/BioISO): Lipopolysaccharide Biosynthesis / Recycling
Organism: Escherichia coli str. K-12 substr. MG1655
71 reactions and 56 genes.

- Undecaprenyl-diphospho N-acetylglucosamine-N-acetylmannosaminuronate-N-acetamido-4,6-dideoxy-D-galactose [cytoplasm] -> Undecaprenyl-diphospho N-acetylglucosamine-N-acetylmannosaminuronate-N-acetamido-4,6-dideoxy-D-galactose [periplasm]. enterobacterial common antigen transferase (flippase, cytoplasm to periplasm), encoded by wzxE.
- 2 Undecaprenyl-diphospho N-acetylglucosamine-N-acetylmannosaminuronate-N-acetamido-4,6-dideoxy-D-galactose -> (enterobacterial common antigen)x2 undecaprenyl-diphosphate + H+ + Undecaprenyl diphosphate in the periplasm. enterobacterial common antigen polymerase (periplasm), encoded by wzyE and wzzE.
- (enterobacterial common antigen)x2 undecaprenyl-diphosphate + Undecaprenyl-diphospho N-acetylglucosamine-N-acetylmannosaminuronate-N-acetamido-4,6-dideoxy-D-galactose -> (enterobacterial common antigen)x3 undecaprenyl-diphosphate + H+ + Undecaprenyl diphosphate in the periplasm. enterobacterial common antigen polymerase (periplasm), encoded by wzyE and wzzE.
- (enterobacterial common antigen)x3 undecaprenyl-diphosphate + Undecaprenyl-diphospho N-acetylglucosamine-N-acetylmannosaminuronate-N-acetamido-4,6-dideoxy-D-galactose -> (enterobacterial common antigen)x4 undecaprenyl-diphosphate + H+ + Undecaprenyl diphosphate in the periplasm. enterobacterial common antigen polymerase (periplasm), encoded by wzyE and wzzE.
- core oligosaccharide lipid A + (enterobacterial common antigen)x4 undecaprenyl-diphosphate -> (enterobacterial common antigen)x4 core oligosaccharide lipid A + H+ + Undecaprenyl diphosphate in the periplasm. enterobacterial common antigen (x4) O-antigen ligase (periplasm), encoded by waaL.
- ATP [cytoplasm] + H2O [cytoplasm] + (enterobacterial common antigen)x4 core oligosaccharide lipid A [periplasm] -> ADP [cytoplasm] + H+ [cytoplasm] + Phosphate [cytoplasm] + (enterobacterial common antigen)x4 core oligosaccharide lipid A [extracellular]. enterobacterial common antigen (x4) core oligosaccharide lipid A transport via ABC system (periplasm to extracellular), encoded by lptA and lptB and lptC and lptF and lptG.
- core oligosaccharide lipid A + Undecaprenyl diphosphate -> core oligosaccharide lipid A diphosphate + Undecaprenyl phosphate in the periplasm. Lipid A core kinase (periplasm), encoded by lpxT.
- ATP [cytoplasm] + H2O [cytoplasm] + core oligosaccharide lipid A diphosphate [periplasm] -> ADP [cytoplasm] + H+ [cytoplasm] + Phosphate [cytoplasm] + core oligosaccharide lipid A diphosphate [extracellular]. core oligosaccharide lipid A diphosphate transport via ABC system (periplasm to extracellular), encoded by lptA and lptB and lptC and lptF and lptG.
- Undecaprenyl phosphate [periplasm] -> Undecaprenyl phosphate [cytoplasm]. undecaprenyl phosphate transport (cytoplasm to periplasm), no gene assigned.
- Undecaprenyl phosphate + uridine 5''-diphospho-{beta}-4-deoxy-4-formamido-L-arabinose -> undecaprenyl phosphate-4-amino-4-formyl-L-arabinose + UDP in the cytoplasm. undecaprenyl phosphate-L-Ara4FN transferase, encoded by arnC.
- H2O + undecaprenyl phosphate-4-amino-4-formyl-L-arabinose -> Formate + undecaprenyl phosphate-4-amino-4-deoxy-L-arabinose in the cytoplasm. undecaprenyl phosphate-L-Ara4FN formylase, encoded by arnD.
- undecaprenyl phosphate-4-amino-4-deoxy-L-arabinose [cytoplasm] -> undecaprenyl phosphate-4-amino-4-deoxy-L-arabinose [periplasm]. transport (cytoplasm to periplasm), encoded by arnE and arnF.
- core oligosaccharide lipid A + undecaprenyl phosphate-4-amino-4-deoxy-L-arabinose -> 4-Amino-4-deoxy-L-arabinose modified core oligosaccharide lipid A + Undecaprenyl phosphate in the periplasm. 4-amino-4-deoxy-L-arabinotransferase (LPS lipid A modification, periplasmic face of membrane)), encoded by arnT.
- ATP [cytoplasm] + H2O [cytoplasm] + 4-Amino-4-deoxy-L-arabinose modified core oligosaccharide lipid A [periplasm] -> ADP [cytoplasm] + H+ [cytoplasm] + Phosphate [cytoplasm] + 4-Amino-4-deoxy-L-arabinose modified core oligosaccharide lipid A [extracellular]. arabinose modified core oligosaccharide lipid A transport via ABC system (periplasm to extracellular), encoded by lptA and lptB and lptC and lptF and lptG.
- ATP [cytoplasm] + H2O [cytoplasm] + KDO(2)-lipid IV(A) [periplasm] -> ADP [cytoplasm] + H+ [cytoplasm] + Phosphate [cytoplasm] + KDO(2)-lipid IV(A) [extracellular]. KDO(2)-lipid IV A transport via ABC system (periplasm to extracellular), encoded by lptA and lptB and lptC and lptF and lptG.
- D-Arabinose 5-phosphate + H2O + Phosphoenolpyruvate -> 3-Deoxy-D-manno-octulosonate 8-phosphate + Phosphate in the cytoplasm. 3-deoxy -D-manno-octulosonic -acid 8-phosphate synthase (EC 4.1.2.16), encoded by kdsA.
- H2O + 3-Deoxy-D-manno-octulosonate 8-phosphate -> 3-Deoxy-D-manno-2-octulosonate + Phosphate in the cytoplasm. 3-deoxy-manno-octulosonate-8-phosphatase (EC 3.1.3.45), encoded by kdsC.
- CTP + 3-Deoxy-D-manno-2-octulosonate -> CMP-3-deoxy-D-manno-octulosonate + Diphosphate in the cytoplasm. 3-deoxy-manno-octulosonate cytidylyltransferase (EC 2.7.7.38), encoded by kdsB.
- CMP-3-deoxy-D-manno-octulosonate + 2,3,2'3'-Tetrakis(beta-hydroxymyristoyl)-D-glucosaminyl-1,6-beta-D-glucosamine 1,4'-bisphosphate -> CMP + H+ + KDO-lipid IV(A) in the cytoplasm. 3-deoxy-D-manno-octulosonic acid transferase (EC 2.4.99.12), encoded by waaA.
- CMP-3-deoxy-D-manno-octulosonate + KDO-lipid IV(A) -> CMP + H+ + KDO(2)-lipid IV(A) in the cytoplasm. 3-deoxy-D-manno-octulosonic acid transferase (EC 2.4.99.13), encoded by waaA.
- Dodecanoyl-ACP (n-C12:0ACP) + KDO(2)-lipid IV(A) -> acyl carrier protein + KDO(2)-lipid IV(A) with laurate in the cytoplasm. Endotoxin Synthesis (lauroyl transferase) (EC 2.3.1.241), encoded by lpxL.
- (R)-3-Hydroxytetradecanoyl-[acyl-carrier protein] + UDP-N-acetyl-D-glucosamine <-> acyl carrier protein + UDP-3-O-(3-hydroxytetradecanoyl)-N-acetylglucosamine in the cytoplasm. UDP-N-acetylglucosamine acyltransferase (EC 2.3.1.129), encoded by acpP and lpxA.
- H2O + UDP-3-O-(3-hydroxytetradecanoyl)-N-acetylglucosamine -> Acetate + UDP-3-O-(3-hydroxytetradecanoyl)-D-glucosamine in the cytoplasm. UDP-3-O-acetylglucosamine deacetylase (EC 3.5.1.108), encoded by lpxC.
- (R)-3-Hydroxytetradecanoyl-[acyl-carrier protein] + UDP-3-O-(3-hydroxytetradecanoyl)-D-glucosamine -> acyl carrier protein + H+ + UDP-2,3-bis(3-hydroxytetradecanoyl)glucosamine in the cytoplasm. UDP-3-O-(3-hydroxymyristoyl)glucosamine acyltransferase (EC 2.3.1.191), encoded by lpxD.
- 2,3-Bis(3-hydroxytetradecanoyl)-beta-D-glucosaminyl 1-phosphate + UDP-2,3-bis(3-hydroxytetradecanoyl)glucosamine -> H+ + Lipid A Disaccharide + UDP in the cytoplasm. Lipid A disaccaride synthase (EC 2.4.1.182), encoded by lpxB.
- ATP + Lipid A Disaccharide -> ADP + H+ + 2,3,2'3'-Tetrakis(beta-hydroxymyristoyl)-D-glucosaminyl-1,6-beta-D-glucosamine 1,4'-bisphosphate in the cytoplasm. Tetraacyldisaccharide 4'kinase (EC 2.7.1.130), encoded by lpxK.
- H2O + UDP-2,3-bis(3-hydroxytetradecanoyl)glucosamine -> 2 H+ + 2,3-Bis(3-hydroxytetradecanoyl)-beta-D-glucosaminyl 1-phosphate + UMP in the cytoplasm. UDP-sugar hydrolase (EC 3.6.1.54), encoded by lpxH.
- KDO(2)-lipid IV(A) with laurate + Myristoyl-ACP (n-C14:0ACP) -> acyl carrier protein + KDO(2)-lipid (A) in the cytoplasm. Endotoxin Synthesis (myristoyl transferase) (EC 2.3.1.243), encoded by lpxM.
- ADP-L-glycero-D-manno-heptose + KDO(2)-lipid (A) -> ADP + H+ + heptosyl-kdo2-lipidA in the cytoplasm. heptosyltransferase I (LPS core synthesis) (EC 2.4), encoded by waaC.
- ADP-L-glycero-D-manno-heptose + heptosyl-kdo2-lipidA -> ADP + H+ + heptosyl-heptosyl-kdo2-lipidA in the cytoplasm. heptosyltransferase II (LPS core synthesis) (EC 2), encoded by waaF.
- ATP + heptosyl-heptosyl-kdo2-lipidA -> ADP + H+ + phospho-heptosyl-heptosyl-kdo2-lipidA in the cytoplasm. LPS heptose kinase I (LPS core synthesis), encoded by waaP.
- ADP-L-glycero-D-manno-heptose + phospho-heptosyl-heptosyl-kdo2-lipidA -> ADP + H+ + heptosyl-phospho-heptosyl-heptosyl-kdo2-lipidA in the cytoplasm. heptosyltransferase III (LPS core synthesis), encoded by waaQ.
- ATP + heptosyl-phospho-heptosyl-heptosyl-kdo2-lipidA -> ADP + H+ + phospho-heptosyl-phospho-heptosyl-heptosyl-kdo2-lipidA in the cytoplasm. LPS heptose kinase II (LPS core synthesis), encoded by waaY.
- CMP-3-deoxy-D-manno-octulosonate + phospho-heptosyl-phospho-heptosyl-heptosyl-kdo2-lipidA -> CMP + H+ + kdo-phospho-heptosyl-phospho-heptosyl-heptosyl-kdo2-lipidA in the cytoplasm. 3-deoxy-D-manno-octulosonic acid transferase III (LPS core biosynthesis), encoded by waaZ.
- dTDP-L-rhamnose + kdo-phospho-heptosyl-phospho-heptosyl-heptosyl-kdo2-lipidA -> dTDP + H+ + inner core oligosaccharide lipid A (E coli) in the cytoplasm. rhamnosyltransferase I (LPS core biosynthesis), encoded by waaS.
- inner core oligosaccharide lipid A (E coli) + UDPglucose -> glucosyl-inner core oligosaccharide lipid A + H+ + UDP in the cytoplasm. glucosyltransferase I (LPS core synthesis), encoded by waaG.
- glucosyl-inner core oligosaccharide lipid A + UDPglucose -> galactosyl-glucosyl-inner core oligosaccharide lipid A + H+ + UDP in the cytoplasm. galactosyltransferase I (LPS core synthesis), encoded by waaB.
- galactosyl-glucosyl-inner core oligosaccharide lipid A + UDPglucose -> glucosyl-galactosyl-glucosyl-inner core oligosaccharide lipid A + H+ + UDP in the cytoplasm. glucosyltransferase II (LPS core synthesis), encoded by waaO.
- glucosyl-galactosyl-glucosyl-inner core oligosaccharide lipid A + UDPglucose -> glucosyl-glucosyl-galactosyl-glucosyl-inner core oligosaccharide lipid A + H+ + UDP in the cytoplasm. glucosyltransferase III (LPS core synthesis), encoded by waaJ.
- ADP-L-glycero-D-manno-heptose + glucosyl-glucosyl-galactosyl-glucosyl-inner core oligosaccharide lipid A -> ADP + core oligosaccharide lipid A + H+ in the cytoplasm. heptosyltransferase IV (LPS core synthesis) (EC 2.4.1.56), encoded by waaU.
- ATP [cytoplasm] + core oligosaccharide lipid A [cytoplasm] + H2O [cytoplasm] -> ADP [cytoplasm] + H+ [cytoplasm] + Phosphate [cytoplasm] + core oligosaccharide lipid A [periplasm]. core oligosaccharide lipid A transport via ABC system (periplasm), encoded by msbA.
- ATP [cytoplasm] + H2O [cytoplasm] + core oligosaccharide lipid A [periplasm] -> ADP [cytoplasm] + H+ [cytoplasm] + Phosphate [cytoplasm] + core oligosaccharide lipid A [extracellular]. core oligosaccharide lipid A transport via ABC system (periplasm to extracellular), encoded by lptA and lptB and lptC and lptF and lptG.
- core oligosaccharide lipid A + H+ + Hexadecanoate (n-C16:0) -> H2O + hepta-acylated core oligosaccharide lipid A (E. coli) in the extracellular. core oligosaccharide lipid A:hexadecanoate transferase (n-C16:0) (extracellular membrane), encoded by pagP.
- core oligosaccharide lipid A + (O16 antigen)x4 undecaprenyl diphosphate -> H+ + (O16 antigen)x4 core oligosaccharide lipid A + Undecaprenyl diphosphate in the periplasm. O16 anitgen (x4) ligase (periplasm), encoded by waaL.
- ATP [cytoplasm] + H2O [cytoplasm] + (O16 antigen)x4 core oligosaccharide lipid A [periplasm] -> ADP [cytoplasm] + H+ [cytoplasm] + Phosphate [cytoplasm] + (O16 antigen)x4 core oligosaccharide lipid A [extracellular]. O16 antigen (x4) core oligosaccharide lipid A transport via ABC system (periplasm to extracellular), encoded by lptA and lptB and lptC and lptF and lptG.
- ATP [cytoplasm] + H2O [cytoplasm] + KDO(2)-lipid (A) [cytoplasm] -> ADP [cytoplasm] + H+ [cytoplasm] + Phosphate [cytoplasm] + KDO(2)-lipid (A) [periplasm]. lipid A transport via ABC system (periplasm), encoded by msbA.
- ATP [cytoplasm] + H2O [cytoplasm] + KDO(2)-lipid (A) [periplasm] -> ADP [cytoplasm] + H+ [cytoplasm] + Phosphate [cytoplasm] + KDO(2)-lipid (A) [extracellular]. lipid A transport via ABC system (periplasm to extracellular), encoded by lptA and lptB and lptC and lptF and lptG.
- H+ + Hexadecanoate (n-C16:0) + KDO(2)-lipid (A) -> H2O + hepta-acylated KDO(2)-lipid (A) in the extracellular. Lipid A:hexadecanoate transferase (n-C16:0) (extracellular membrane), encoded by pagP.
- KDO(2)-lipid (A) + phosphatidylethanolamine (dihexadec-9enoyl, n-C16:1) -> 1,2-Diacyl-sn-glycerol (dihexadec-9-enoyl, n-C16:1) + phosphoethanolamine KDO(2)-lipid (A) in the periplasm. phosphoethanolamine transferase (c-C16:1), encoded by eptB.
- ATP [cytoplasm] + H2O [cytoplasm] + phosphoethanolamine KDO(2)-lipid (A) [periplasm] -> ADP [cytoplasm] + H+ [cytoplasm] + Phosphate [cytoplasm] + phosphoethanolamine KDO(2)-lipid (A) [extracellular]. phosphoethanolamine lipid A transport via ABC system (periplasm to extracellular), encoded by lptA and lptB and lptC and lptF and lptG.
- KDO(2)-lipid (A) + phosphatidylethanolamine (dioctadec-11-enoyl, n-C18:1) -> 1,2-Diacyl-sn-glycerol (dioctadec-11-enoyl, n-C18:1) + phosphoethanolamine KDO(2)-lipid (A) in the periplasm. phosphoethanolamine transferase (c-C16:1), encoded by eptB.
- cis-hexadec-9-enoyl-[acyl-carrier protein] (n-C16:1) + KDO(2)-lipid IV(A) -> acyl carrier protein + KDO(2)-lipid IV(A) with palmitoleoyl in the cytoplasm. Endotoxin Synthesis (palmitoleoyl ACP), encoded by lpxP.
- KDO(2)-lipid IV(A) with palmitoleoyl + Myristoyl-ACP (n-C14:0ACP) -> acyl carrier protein + cold adapted KDO(2)-lipid (A) in the cytoplasm. Endotoxin Synthesis (myristoyl transferase), encoded by lpxM.
- ATP [cytoplasm] + H2O [cytoplasm] + cold adapted KDO(2)-lipid (A) [cytoplasm] -> ADP [cytoplasm] + H+ [cytoplasm] + Phosphate [cytoplasm] + cold adapted KDO(2)-lipid (A) [periplasm]. lipid (cold) A transport via ABC system (periplasm), encoded by msbA.
- ATP [cytoplasm] + H2O [cytoplasm] + cold adapted KDO(2)-lipid (A) [periplasm] -> ADP [cytoplasm] + H+ [cytoplasm] + Phosphate [cytoplasm] + cold adapted KDO(2)-lipid (A) [extracellular]. cold lipid A transport via ABC system (periplasm to extracellular), encoded by lptA and lptB and lptC and lptF and lptG.
- Acetyl-CoA + rhamanosyl-N-acetylglucosamyl-undecaprenyl diphosphate -> O-acetyl-rhamanosyl-N-acetylglucosamyl-undecaprenyl diphosphate + Coenzyme A in the cytoplasm. rhamanosyl-N-acetylglucosamyl-undecaprenyl diphosphate O-acetyltransferase (LPS O16 antigen biosynthesis), encoded by wbbJ.
- O-acetyl-rhamanosyl-N-acetylglucosamyl-undecaprenyl diphosphate + UDPglucose -> glucosyl-O-acetyl-rhamanosyl-N-acetylglucosamyl-undecaprenyl diphosphate + H+ + UDP in the cytoplasm. glucosyltransferase I (LPS O16 antigen biosynthesis), encoded by wbbK.
- glucosyl-O-acetyl-rhamanosyl-N-acetylglucosamyl-undecaprenyl diphosphate + UDP-D-galacto-1,4-furanose -> galactofuranosyl-glucosyl-O-acetyl-rhamanosyl-N-acetylglucosamyl-undecaprenyl diphosphate + H+ + UDP in the cytoplasm. galactofuranosyltransferase (LPS O16 antigen biosynthesis), encoded by wbbI.
- galactofuranosyl-glucosyl-O-acetyl-rhamanosyl-N-acetylglucosamyl-undecaprenyl diphosphate + UDPglucose -> H+ + O16 antigen undecaprenyl diphosphate + UDP in the cytoplasm. glucosyltransferase II (LPS O16 antigen biosynthesis), no gene assigned.
- O16 antigen undecaprenyl diphosphate [cytoplasm] -> O16 antigen undecaprenyl diphosphate [periplasm]. O16 antigen (flippase, cytoplasm to periplasm), encoded by rfbX.
- 2 O16 antigen undecaprenyl diphosphate -> H+ + (O16 antigen)x2 undecaprenyl diphosphate + Undecaprenyl diphosphate in the periplasm. O16 antigen polymerase (periplasm), encoded by wbbH and wzzB.
- (O16 antigen)x2 undecaprenyl diphosphate + O16 antigen undecaprenyl diphosphate -> H+ + (O16 antigen)x3 undecaprenyl diphosphate + Undecaprenyl diphosphate in the periplasm. O16 antigen polymerase (periplasm), encoded by wbbH and wzzB.
- (O16 antigen)x3 undecaprenyl diphosphate + O16 antigen undecaprenyl diphosphate -> H+ + (O16 antigen)x4 undecaprenyl diphosphate + Undecaprenyl diphosphate in the periplasm. O16 antigen polymerase (periplasm), encoded by wbbH and wzzB.
- Sedoheptulose 7-phosphate -> D-Glycero-D-manno-heptose 7-phosphate in the cytoplasm. sedoheptulose 7-phosphate isomerase (EC 5.3.1.28), encoded by gmhA.
- ATP + D-Glycero-D-manno-heptose 7-phosphate -> ADP + D-Glycero-D-manno-heptose 1,7-bisphosphate + H+ in the cytoplasm. D-glycero-D-manno-heptose 7-phosphate kinase, encoded by hldE.
- D-Glycero-D-manno-heptose 1,7-bisphosphate + H2O -> D-Glycero-D-manno-heptose 1-phosphate + Phosphate in the cytoplasm. D-glycero-D-manno-heptose 1,7-bisphosphate phosphatase, encoded by gmhB.
- ATP + D-Glycero-D-manno-heptose 1-phosphate + H+ -> ADP-D-glycero-D-manno-heptose + Diphosphate in the cytoplasm. D-glycero-D-manno-hepose 1-phosphate adenyltransferase (EC 2.7.7.70), encoded by hldE.
- ADP-D-glycero-D-manno-heptose -> ADP-L-glycero-D-manno-heptose in the cytoplasm. ADP-D-glycero-D-manno-heptose epimerase (EC 5.1.3.20), encoded by rfaD.
- Nicotinamide adenine dinucleotide + UDP-D-glucuronate -> CO2 + Nicotinamide adenine dinucleotide - reduced + UDP-4-keto-pyranose in the cytoplasm. UDP-glucuronate C-4'' decarboxylase (EC 1.1.1.305), encoded by arnA.
- L-Glutamate + UDP-4-keto-pyranose <-> 2-Oxoglutarate + uridine 5''-diphospho-{beta}-4-deoxy-4-amino-L-arabinose in the cytoplasm. UDP-4''-ketopentose:UDP-4-amino-4-deoxy-L-arabinose aminotransferase (EC 2.6.1.87), encoded by arnB.
- 10-Formyltetrahydrofolate + uridine 5''-diphospho-{beta}-4-deoxy-4-amino-L-arabinose -> H+ + 5,6,7,8-Tetrahydrofolate + uridine 5''-diphospho-{beta}-4-deoxy-4-formamido-L-arabinose in the cytoplasm. UDP-L-Ara4N formyltransferase (EC 2.1.2.13), encoded by arnA.